Arginine and proline metabolism in Homo sapiens
Subsystem of blankName (saracardoso/Metabolic_Models), a genome-scale metabolic model of Homo sapiens. It holds 65 reactions and 53 genes.

1. MAR03809, EC 2.1.3.3
   citrulline + H+ + Pi -> carbamoyl-phosphate + ornithine  (mitochondria)
   Genes: OTC
   Evidence: PMID 12788037, 893420
   Rhea 19516, 19513; KEGG R01398; MetaNetX MNXR102137 Closed in the default model.

2. MAR03807, EC 2.6.1.13
   AKG + ornithine <-> glutamate + L-glutamate 5-semialdehyde  (mitochondria)
   Genes: OAT
   Evidence: PMID 11465067, 3816496, 6819292
   KEGG R00667; MetaNetX MNXR102220

3. MAR03806, EC 1.5.1.12
   glutamate + 2 H+ + NADH <-> H2O + L-glutamate 5-semialdehyde + NAD+  (mitochondria)
   Genes: ALDH4A1
   Evidence: PMID 1286669, 2211729
   Rhea 30238, 30235; KEGG R00245; MetaNetX MNXR103352

4. MAR03820, EC 1.5.1.12
   1-pyrroline-5-carboxylate + H+ + H2O <-> L-glutamate 5-semialdehyde  (mitochondria)
   Genes: ALDH4A1
   Evidence: PMID 1286669, 2211729, 8621661
   KEGG R03314; MetaNetX MNXR99897

5. MAR03895, EC 2.7.2.11
   ATP + glutamate -> ADP + glutamyl-5-phosphate  (mitochondria)
   Genes: ALDH18A1
   Evidence: PMID 10736367, 8761662
   KEGG R00239; MetaNetX MNXR100277

6. MAR03897, EC 1.2.1.41
   glutamyl-5-phosphate + H+ + NADPH -> L-glutamate 5-semialdehyde + NADP+ + Pi  (mitochondria)
   Genes: ALDH18A1
   Evidence: PMID 10736367, 8761662
   KEGG R03313; MetaNetX MNXR99896

7. MAR08416
   acetyl-CoA + glutamate -> CoA + H+ + N-acetyl-L-glutamate  (mitochondria)
   Genes: NAGS
   Rhea 24293, 24292; KEGG R00259; MetaNetX MNXR95259 Closed in the default model.

8. MAR03816, EC 3.5.3.1
   arginine + H2O -> ornithine + urea  (cytosol)
   Genes: ARG2 or ARG1
   Evidence: PMID 12055339, 3583682, 743206, 9144563
   KEGG R00551; MetaNetX MNXR95945

9. MAR04212, EC 4.1.1.17
   H+ + ornithine -> CO2 + putrescine  (cytosol)
   Genes: ODC1
   Evidence: PMID 10623504, 15670771, 6853503, 8608396
   Rhea 22965, 22964; KEGG R00670; MetaNetX MNXR102209

10. MAR04075, EC 2.5.1.16
   putrescine + S-adenosylmethioninamine -> 5-methylthioadenosine + H+ + spermidine  (cytosol)
   Genes: SRM
   Evidence: PMID 2730590, 3109311
   Rhea 12722, 12721; KEGG R01920; MetaNetX MNXR95860

11. MAR05384, EC 2.4.2.28
   5-methylthioadenosine + Pi -> adenine + methylthioribose-1p  (cytosol)
   Genes: MTAP
   Evidence: PMID 1903946, 415762, 5378381, 7732755
   Rhea 11853, 11852; KEGG R01402; MetaNetX MNXR101745

12. MAR04077, EC 2.5.1.16, 2.5.1.22
   S-adenosylmethioninamine + spermidine -> 5-methylthioadenosine + H+ + spermine  (cytosol)
   Genes: SMS or SRM
   Evidence: PMID 2730590, 3109311
   KEGG R02869; MetaNetX MNXR96042

13. MAR06938, EC 2.3.1.57
   CoA + H+ + N1-acetylspermidine <-> acetyl-CoA + spermidine  (cytosol)
   Genes: SAT1 or SAT2
   Evidence: PMID 10978316
   MetaNetX MNXR104491

14. MAR06940
   CoA + H+ + N8-acetylspermidine <-> acetyl-CoA + spermidine  (cytosol)
   MetaNetX MNXR104492

15. MAR08603, EC 2.3.1.57
   acetyl-CoA + putrescine -> CoA + H+ + N-acetylputrescine  (cytosol)
   Genes: SAT1 or SAT2
   Rhea 25182, 25181; KEGG R01154; MetaNetX MNXR103335

16. MAR08604, EC 1.4.3.4
   H2O + N-acetylputrescine + O2 -> H+ + H2O2 + N4-acetylaminobutanal + NH3  (cytosol)
   Genes: AOC1 or MAOB or AOC3 or AOC2 or MAOA
   KEGG R04025; MetaNetX MNXR95900

17. MAR08605, EC 1.2.1.3
   H2O + N4-acetylaminobutanal + NAD+ -> 4-acetamidobutanoate + 2 H+ + NADH  (cytosol)
   Genes: ALDH3A2 or ALDH2 or ALDH1B1 or ALDH9A1 or ALDH7A1
   KEGG R05050; MetaNetX MNXR101805

18. MAR06965, EC 2.5.1.46
   dehydrospermidine + H+ + NADH <-> NAD+ + spermidine  (cytosol)
   Genes: DHPS
   Evidence: PMID 9188485, 9188485, 9188485, 9188485
   Rhea 19908, 19905; KEGG R07477; MetaNetX MNXR103562

19. MAR08606, EC 1.4.3.22
   H2O + O2 + putrescine -> 4-aminobutanal + H+ + H2O2 + NH3  (cytosol)
   Genes: AOC1 or AOC2
   KEGG R01151; MetaNetX MNXR103334 Closed in the default model.

20. MAR08425, EC 3.5.1.14
   H2O + N-acetylornithine <-> acetate + ornithine  (cytosol)
   Genes: ABHD14A-ACY1 or ACY1
   KEGG R00669; MetaNetX MNXR95377

21. MAR03832, EC 3.5.3.6
   arginine + H2O -> citrulline + H+ + NH3  (cytosol)
   KEGG R00552 Closed in the default model.

22. MAR03956, EC 4.2.1.1
   CO2 + H2O -> H+ + HCO3-  (mitochondria)
   Genes: CA5B or CA5A
   Rhea 10750, 10748; KEGG R10092; MetaNetX MNXR100482

23. MAR04073, EC 4.1.1.50
   H+ + SAM -> CO2 + S-adenosylmethioninamine  (cytosol)
   Genes: AMD1
   Evidence: PMID 1764068
   Rhea 15982, 15981; KEGG R00178; MetaNetX MNXR95455

24. MAR04190, EC 1.14.13.39
   arginine + H+ + NADPH + O2 -> H2O + N-(omega)-hydroxyarginine + NADP+  (cytosol)
   Genes: NOS2 or NOS1 or NOS3
   Evidence: PMID 11125020, 7515853
   KEGG R00558; MetaNetX MNXR102006, MNXR106582 Closed in the default model.

25. MAR03993, EC 1.14.13.39
   2 N-(omega)-hydroxyarginine + NADPH + 2 O2 -> 2 citrulline + H+ + 2 H2O + NADP+ + 2 NO  (cytosol)
   Genes: NOS2 or NOS1 or NOS3
   KEGG R00111; MetaNetX MNXR102007, MNXR106395 Closed in the default model.

26. MAR04191, EC 4.1.1.19
   arginine + H+ -> agmatine + CO2  (mitochondria)
   Genes: AZIN2
   Evidence: PMID 10800966, 14738999
   KEGG R00566; MetaNetX MNXR95940 Closed in the default model.

27. MAR04424, EC 3.5.3.11
   agmatine + H2O -> putrescine + urea  (mitochondria)
   Genes: AGMAT
   Evidence: PMID 11804860, 14648699
   Rhea 13930, 13929; KEGG R01157; MetaNetX MNXR95554 Closed in the default model.

28. MAR04422, EC 4.1.1.17
   H+ + ornithine -> CO2 + putrescine  (extracellular)
   Genes: ODC1
   Evidence: PMID 10623504, 15670771, 6853503, 8608396
   Rhea 22965, 22964; KEGG R00670; MetaNetX MNXR102209

29. MAR04423, EC 1.4.3.10, 1.4.3.6
   H2O + O2 + putrescine -> 4-aminobutanal + H+ + H2O2 + NH3  (extracellular)
   Genes: AOC1 or AOC3 or AOC2
   Evidence: PMID 12072962, 15795708, 17006978, 6403048
   KEGG R01151; MetaNetX MNXR103334

30. MAR04583, EC 2.1.1.2
   creatine + H+ + SAH <-> guanidinoacetate + SAM  (cytosol)
   Genes: GAMT
   Evidence: PMID 11165387, 12969151, 13192118, 15465786, 8547310
   KEGG R01883; MetaNetX MNXR107215, MNXR99917

31. MAR06932, EC 1.4.3.6, 1.4.3.21, 1.4.3.22
   H2O + O2 + spermine -> H+ + H2O2 + NH3 + spermine monoaldehyde  (extracellular)
   Genes: AOC1 or AOC3 or AOC2
   Evidence: PMID 7040832, 10047787
   MetaNetX MNXR103467 Closed in the default model.

32. MAR06935, EC 1.4.3.6, 1.4.3.21, 1.4.3.22
   H2O + O2 + spermine monoaldehyde -> H+ + H2O2 + NH3 + spermine dialdehyde  (extracellular)
   Genes: AOC1 or AOC3 or AOC2
   Evidence: PMID 10047787, 7040832
   MetaNetX MNXR103472 Closed in the default model.

33. MAR06942, EC 1.4.3.6, 1.4.3.21, 1.4.3.22
   H2O + O2 + spermidine -> H+ + H2O2 + NH3 + spermidine monoaldehyde 1  (extracellular)
   Genes: AOC1 or AOC3 or AOC2
   Evidence: PMID 10047787, 7040832
   MetaNetX MNXR103473 Closed in the default model.

34. MAR06948, EC 1.4.3.6, 1.4.3.21, 1.4.3.22
   H2O + O2 + spermidine monoaldehyde 1 -> H+ + H2O2 + NH3 + spermidine dialdehyde  (extracellular)
   Genes: AOC1 or AOC3 or AOC2
   Evidence: PMID 7040832, 10047787
   MetaNetX MNXR103885 Closed in the default model.

35. MAR06945, EC 1.4.3.6, 1.4.3.21, 1.4.3.22
   H2O + O2 + spermidine -> H+ + H2O2 + NH3 + spermidine monoaldehyde 2  (extracellular)
   Genes: AOC1 or AOC3 or AOC2
   Evidence: PMID 7040832, 10047787
   MetaNetX MNXR103468 Closed in the default model.

36. MAR06951, EC 1.4.3.6, 1.4.3.21, 1.4.3.22
   H2O + O2 + spermidine monoaldehyde 2 -> H+ + H2O2 + NH3 + spermidine dialdehyde  (extracellular)
   Genes: AOC1 or AOC3 or AOC2
   Evidence: PMID 10047787, 7040832
   MetaNetX MNXR103469 Closed in the default model.

37. MAR06966, EC 2.5.1.46
   1,3-diaminopropane + 1-pyrroline <-> dehydrospermidine  (cytosol)
   Genes: DHPS
   Evidence: PMID 9188485, 9188485, 9188485, 9188485
   MetaNetX MNXR103563

38. MAR08426, EC 3.5.3.1
   arginine + H2O -> ornithine + urea  (mitochondria)
   Genes: ARG2 or ARG1
   KEGG R00551; MetaNetX MNXR95945 Closed in the default model.

39. MAR08427, EC 2.7.3.2
   ADP + creatine-phosphate + H+ -> ATP + creatine  (mitochondria)
   Genes: CKM or CKMT2 or CKB or CKMT1A or CKMT1B
   MetaNetX MNXR96757 Closed in the default model.

40. MAR08431
   creatine-phosphate -> creatinine + Pi  (cytosol)
   MetaNetX MNXR96917

41. MAR08432, EC 1.5.8.3
   FAD + sarcosine + THF -> 5,10-methylene-THF + FADH2 + glycine  (mitochondria)
   Genes: SARDH
   MetaNetX MNXR104274 Closed in the default model.

42. 2, 3-Diketo-5-Methylthio-1-Phosphopentane Degradation Reaction
   2,3-diketo-5-methylthiopentyl-1-phosphate + H2O + O2 -> 4-methylthio-2-oxobutanoic acid + formate + 2 H+ + Pi  (cytosol)
   Evidence: PMID 2543672
   MetaNetX MNXR97497 Closed in the default model.

43. MAR08607
   4-methylthio-2-oxobutanoic acid + glutamine + 2 H+ -> glutamate + methionine  (cytosol)
   MetaNetX MNXR105128

44. L-Arginine, NADPH:Oxygen Oxidoreductase (Nitric-Oxide-Forming), EC 1.14.13.39
   arginine + 2 NADPH + 2 O2 -> citrulline + 2 H2O + 2 NADP+ + NO  (cytosol)
   Genes: NOS2 or NOS1 or NOS3
   Evidence: PMID 11125020, 7515853

45. MAR03819, EC 1.5.1.12
   1-pyrroline-5-carboxylate + H+ + H2O <-> L-glutamate 5-semialdehyde  (cytosol)
   Genes: ALDH4A1
   KEGG R03314; MetaNetX MNXR99897

46. MAR03833, EC 1.5.1.2
   1-pyrroline-5-carboxylate + 2 H+ + NADPH -> NADP+ + proline  (cytosol)
   Genes: PYCR3 or PYCR2 or PYCR1 or LEFTY1
   Evidence: PMID 12514185, 2722838, 3768405, 6250440
   KEGG R01251; MetaNetX MNXR102302 Closed in the default model.

47. MAR04776, EC 1.14.11.2
   AKG + O2 + proline -> CO2 + succinate + trans-4-hydroxy-L-proline  (cytosol)
   Genes: P4HA2 or P4HA1 or P4HA3
   KEGG R01252; MetaNetX MNXR103186

48. MAR04778, EC 1.5.1.2
   NAD+ + trans-4-hydroxy-L-proline -> 2 H+ + L-1-pyrroline-3-hydroxy-5-carboxylate + NADH  (cytosol)
   Genes: PYCR3 or PYCR2 or PYCR1 or LEFTY1
   Evidence: PMID 12514185, 3768405, 6250440, 675382
   KEGG R03291; MetaNetX MNXR100698 Closed in the default model.

49. MAR04780, EC 1.5.1.2
   NADP+ + trans-4-hydroxy-L-proline -> 2 H+ + L-1-pyrroline-3-hydroxy-5-carboxylate + NADPH  (cytosol)
   Genes: PYCR3 or PYCR2 or PYCR1 or LEFTY1
   Evidence: PMID 12514185, 3768405, 6250440, 675382
   KEGG R03293; MetaNetX MNXR100699 Closed in the default model.

50. MAR08610, EC 1.5.99.8
   FAD + proline -> 1-pyrroline-5-carboxylate + FADH2 + H+  (cytosol)
   Genes: PRODH2
   KEGG R10507; MetaNetX MNXR103187

51. MAR03835, EC 1.5.1.2
   1-pyrroline-5-carboxylate + 2 H+ + NADH -> NAD+ + proline  (cytosol)
   Genes: PYCR3 or PYCR2 or PYCR1 or LEFTY1
   Evidence: PMID 12376638, 12514185, 16730026, 3768405, 6250440, 9003320
   KEGG R01248; MetaNetX MNXR102303 Closed in the default model.

52. MAR03837, EC 1.5.1.2
   1-pyrroline-5-carboxylate + 2 H+ + NADH -> NAD+ + proline  (mitochondria)
   Genes: PYCR3 or PYCR2 or PYCR1 or LEFTY1
   KEGG R01248; MetaNetX MNXR102303 Closed in the default model.

53. MAR04777, EC 1.14.11.2
   AKG + O2 + proline -> CO2 + succinate + trans-4-hydroxy-L-proline  (mitochondria)
   Genes: P4HA2 or P4HA1 or P4HA3
   KEGG R01252; MetaNetX MNXR103186 Closed in the default model.

54. MAR04779, EC 1.5.1.2
   NAD+ + trans-4-hydroxy-L-proline -> 2 H+ + L-1-pyrroline-3-hydroxy-5-carboxylate + NADH  (mitochondria)
   Genes: PYCR3 or PYCR2 or PYCR1 or LEFTY1
   Evidence: PMID 12514185, 3768405, 6250440, 675382
   KEGG R03291; MetaNetX MNXR100698 Closed in the default model.

55. MAR04784, EC 1.5.1.12
   2 H2O + L-1-pyrroline-3-hydroxy-5-carboxylate + NAD+ -> H+ + L-erythro-4-hydroxyglutamate + NADH  (mitochondria)
   Genes: ALDH4A1
   Evidence: PMID 1286669, 15535970, 2211729
   KEGG R04444; MetaNetX MNXR102616

56. MAR04786, EC 2.6.1.1, 2.6.1.23
   AKG + L-erythro-4-hydroxyglutamate -> 4-hydroxy-2-oxoglutarate + glutamate  (mitochondria)
   Genes: GOT1 or GOT2
   KEGG R05052; MetaNetX MNXR109292 Closed in the default model.

57. MAR04787, EC 4.1.3.16
   4-hydroxy-2-oxoglutarate -> glyoxalate + pyruvate  (mitochondria)
   Genes: HOGA1
   KEGG R00470; MetaNetX MNXR97219 Closed in the default model.

58. MAR08097, EC 1.5.1.12
   2 H+ + L-erythro-4-hydroxyglutamate + NADH <-> H2O + L-4-hydroxyglutamate semialdehyde + NAD+  (mitochondria)
   Genes: ALDH4A1
   KEGG R05051; MetaNetX MNXR95015

59. MAR08096, EC 1.5.1.12
   H+ + H2O + L-1-pyrroline-3-hydroxy-5-carboxylate <-> L-4-hydroxyglutamate semialdehyde  (mitochondria)
   Genes: ALDH4A1
   KEGG R04443; MetaNetX MNXR102617

60. MAR08098, EC 2.6.1.21
   L-erythro-4-hydroxyglutamate + OAA -> 4-hydroxy-2-oxoglutarate + aspartate  (mitochondria)
   Genes: GOT2
   KEGG R05053; MetaNetX MNXR109293, MNXR97910 Closed in the default model.

61. MAR04785, EC 1.5.1.12
   2 H2O + L-1-pyrroline-3-hydroxy-5-carboxylate + NADP+ -> H+ + L-erythro-4-hydroxyglutamate + NADPH  (mitochondria)
   Genes: ALDH4A1
   Evidence: PMID 1286669, 2211729
   KEGG R04445; MetaNetX MNXR105368

62. MAR04781, EC 1.5.1.2
   NADP+ + trans-4-hydroxy-L-proline -> 2 H+ + L-1-pyrroline-3-hydroxy-5-carboxylate + NADPH  (mitochondria)
   Genes: PYCR3 or PYCR2 or PYCR1 or LEFTY1
   Evidence: PMID 12514185, 3768405, 6250440, 675382
   KEGG R03293; MetaNetX MNXR100699 Closed in the default model.

63. MAR08611, EC 1.5.99.8
   FAD + proline -> 1-pyrroline-5-carboxylate + FADH2 + H+  (mitochondria)
   Genes: PRODH or PRODH2
   KEGG R10507; MetaNetX MNXR103187 Closed in the default model.

64. MAR03838, EC 1.5.99.8
   1-pyrroline-5-carboxylate + H+ + ubiquinol -> proline + ubiquinone  (mitochondria)
   Genes: PRODH or PRODH2
   Evidence: PMID 18506409 Closed in the default model.

65. MAR08609, EC 1.5.1.2
   1-pyrroline-5-carboxylate + 2 H+ + NADPH -> NADP+ + proline  (mitochondria)
   Genes: PYCR3 or PYCR2 or PYCR1 or LEFTY1
   KEGG R01251; MetaNetX MNXR102302 Closed in the default model.